A KEGG organism pathway
Organism: Ips typographus (European spruce bark beetle)
Projected from a reference pathway through KEGG orthologs, so not all of it need apply to this organism.
Only part of this genome's gene assignments is listed here.

Reaction sequence 1 (genes listed for only part of it):
(1) Oxaloacetate + Acetyl-CoA <=> Citrate. Reaction R00351.
(2) Citrate => Isocitrate. Reaction R01325 then R01900 or R01324.
(3) Isocitrate => 2-Oxoglutarate. Isocitrate + NADP+ <=> Oxalosuccinate + NADPH + H+ (R01899, EC 1.1.1.42). Catalysed by isocitrate dehydrogenase: Idh (145728824). Then: Oxalosuccinate <=> 2-Oxoglutarate + CO2 (R00268, EC 1.1.1.42). Catalysed by isocitrate dehydrogenase: Idh. Alternatively: Isocitrate + NADP+ <=> 2-Oxoglutarate + CO2 + NADPH + H+ (R00267, EC 1.1.1.42). Catalysed by isocitrate dehydrogenase: Idh. Alternatively: Isocitrate + NAD+ <=> 2-Oxoglutarate + CO2 + NADH + H+ (R00709, EC 1.1.1.41). Catalysed by isocitrate dehydrogenase (NAD+): Idh3b (145727651), Idh3a (145735211), Idh3g (145738564).

Reaction sequence 2 (genes listed for only part of it):
(1) Acetyl-CoA + Oxaloacetate <=> Citrate. Reaction R00351.
(2) Citrate => Isocitrate. Reaction R01325 then R01900 or R01324.
(3) Isocitrate => 2-Oxoglutarate. Reaction R01899 (Idh), as in step 3 of reaction sequence 1. Then: Reaction R00268 (Idh), as in step 3 of reaction sequence 1. Alternatively: Reaction R00267 (Idh), as in step 3 of reaction sequence 1. Alternatively: Reaction R00709 (Idh3b, Idh3a, Idh3g), as in step 3 of reaction sequence 1.
(4) 2-Oxoglutarate + Enzyme N6-(lipoyl)lysine => [Dihydrolipoyllysine-residue succinyltransferase] S-succinyldihydrolipoyllysine. 2-Oxoglutarate + Thiamin diphosphate <=> 3-Carboxy-1-hydroxypropyl-ThPP + CO2 (R00621, EC 1.2.4.2). Catalysed by 2-oxoglutarate dehydrogenase E1 component: Ogdh (145724674). Then: 3-Carboxy-1-hydroxypropyl-ThPP + Enzyme N6-(lipoyl)lysine <=> [Dihydrolipoyllysine-residue succinyltransferase] S-succinyldihydrolipoyllysine + Thiamin diphosphate (R03316, EC 1.2.4.2). Catalysed by 2-oxoglutarate dehydrogenase E1 component: Ogdh. Alternatively: 2-Oxoglutarate + Enzyme N6-(lipoyl)lysine <=> [Dihydrolipoyllysine-residue succinyltransferase] S-succinyldihydrolipoyllysine + CO2 (R01700, EC 1.2.4.2). Catalysed by 2-oxoglutarate dehydrogenase E1 component: Ogdh.
(5) [Dihydrolipoyllysine-residue succinyltransferase] S-succinyldihydrolipoyllysine => Succinyl-CoA + Enzyme N6-(dihydrolipoyl)lysine. Reaction R02570.
(6) Enzyme N6-(dihydrolipoyl)lysine => Enzyme N6-(lipoyl)lysine. Enzyme N6-(dihydrolipoyl)lysine + NAD+ <=> Enzyme N6-(lipoyl)lysine + NADH + H+ (R07618, EC 1.8.1.4). Catalysed by dihydrolipoyl dehydrogenase: 145736167.
(7) Succinyl-CoA <=> Succinate. GTP + Succinate + CoA <=> GDP + Orthophosphate + Succinyl-CoA (R00432, EC 6.2.1.4). Catalysed by succinyl-CoA synthetase alpha subunit: 145732919, Scsalpha1 (145739773); succinyl-CoA synthetase beta subunit: 145737726, 145737993, ScsbetaG (145739247). Alternatively: ITP + Succinate + CoA <=> IDP + Orthophosphate + Succinyl-CoA (R00727, EC 6.2.1.4). Catalysed by succinyl-CoA synthetase alpha subunit: 145732919, Scsalpha1; succinyl-CoA synthetase beta subunit: 145737726, 145737993, ScsbetaG.
(8) Succinate <=> Fumarate. Reaction R02164.
(9) Fumarate <=> (S)-Malate. (S)-Malate <=> Fumarate + H2O (R01082, EC 4.2.1.2). Catalysed by fumarate hydratase, class II: 145733726.
(10) (S)-Malate <=> Oxaloacetate. (S)-Malate + NAD+ <=> Oxaloacetate + NADH + H+ (R00342, EC 1.1.1.37). Catalysed by malate dehydrogenase: Mdh2 (145726232).

Reaction sequence 3 (genes listed for only part of it):
(1) beta-D-Glucose 6-phosphate => D-Glucono-1,5-lactone 6-phosphate. Reaction R02736 or R10907.
(2) D-Glucono-1,5-lactone 6-phosphate => 6-Phospho-D-gluconate. Reaction R02035.
(3) 6-Phospho-D-gluconate => D-Ribulose 5-phosphate. 6-Phospho-D-gluconate + NADP+ <=> D-Ribulose 5-phosphate + CO2 + NADPH + H+ (R01528, EC 1.1.1.44). Catalysed by 6-phosphogluconate dehydrogenase: Pgd (145728418). Alternatively: 6-Phospho-D-gluconate + NAD+ <=> D-Ribulose 5-phosphate + CO2 + NADH + H+ (R10221, EC 1.1.1.343). Catalysed by 6-phosphogluconate dehydrogenase: Pgd.

Further reactions:
3-Phospho-D-glyceroyl phosphate <=> D-Glyceraldehyde 3-phosphate. D-Glyceraldehyde 3-phosphate + Orthophosphate + NAD+ <=> 3-Phospho-D-glyceroyl phosphate + NADH + H+ (R01061, EC 1.2.1.12). Catalysed by glyceraldehyde 3-phosphate dehydrogenase (phosphorylating): 145729597.
D-Glyceraldehyde 3-phosphate <=> Glycerone phosphate (R01015, EC 5.3.1.1). Catalysed by triosephosphate isomerase (TIM): Tpi (145735440).
D-Glyceraldehyde 3-phosphate + Glycerone phosphate <=> D-Fructose 1,6-bisphosphate. D-Fructose 1,6-bisphosphate <=> Glycerone phosphate + D-Glyceraldehyde 3-phosphate (R01068, EC 4.1.2.13). Catalysed by fructose-bisphosphate aldolase, class I: Ald1 (145726310).
D-Erythrose 4-phosphate + Glycerone phosphate => Sedoheptulose 1,7-bisphosphate. Sedoheptulose 1,7-bisphosphate <=> Glycerone phosphate + D-Erythrose 4-phosphate (R01829, EC 4.1.2.13). Catalysed by fructose-bisphosphate aldolase, class I: Ald1.
Pyruvate => Oxaloacetate. ATP + Pyruvate + HCO3- <=> ADP + Orthophosphate + Oxaloacetate (R00344, EC 6.4.1.1). Catalysed by pyruvate carboxylase: PCB (145735544).
alpha-D-Glucose => alpha-D-Glucose 6-phosphate. ATP + alpha-D-Glucose <=> ADP + alpha-D-Glucose 6-phosphate (R01786, EC 2.7.1.1). Catalysed by hexokinase: Hex-A (145740615).
3-Phospho-D-glycerate <=> 2-Phospho-D-glycerate. 2-Phospho-D-glycerate <=> 3-Phospho-D-glycerate (R01518, EC 5.4.2.11). Catalysed by 2,3-bisphosphoglycerate-dependent phosphoglycerate mutase: 145739149.
Glycine => Ammonia. Glycine + Tetrahydrofolate + NAD+ <=> 5,10-Methylenetetrahydrofolate + Ammonia + CO2 + NADH + H+ (R01221, EC 1.4.1.27). Catalysed by dihydrolipoyl dehydrogenase: 145736167.
Acetate => Acetyl-CoA. ATP + Acetate + CoA <=> AMP + Diphosphate + Acetyl-CoA (R00235, EC 6.2.1.1). Catalysed by acetyl-CoA synthetase: AcCoAS (145731926).
Propanoyl-CoA => Propenoyl-CoA. Propanoyl-CoA + Oxygen <=> Propenoyl-CoA + Hydrogen peroxide (R12356, EC 1.3.3.6). Catalysed by acyl-CoA oxidase: 145727889.
3-Hydroxypropionyl-CoA => 3-Hydroxypropanoate. 3-Hydroxypropanoate + CoA <=> 3-Hydroxypropionyl-CoA + H2O (R03158, EC 3.1.2.4). Catalysed by 3-hydroxyisobutyryl-CoA hydrolase: Hibch (145730627).
Dihydrolipoylprotein => Lipoylprotein. Dihydrolipoylprotein + NAD+ <=> Lipoylprotein + NADH + H+ (R03815, EC 1.8.1.4). Catalysed by dihydrolipoyl dehydrogenase: 145736167.
O-Phospho-L-serine => L-Serine. O-Phospho-L-serine + H2O <=> L-Serine + Orthophosphate (R00582, EC 3.1.3.3). Catalysed by phosphoserine phosphatase: aay (145735741).
D-Ribose 5-phosphate <=> 5-Phospho-alpha-D-ribose 1-diphosphate. ATP + D-Ribose 5-phosphate <=> AMP + 5-Phospho-alpha-D-ribose 1-diphosphate (R01049, EC 2.7.6.1). Catalysed by ribose-phosphate pyrophosphokinase: Prps (145731661).
Pyruvate => Acetyl-CoA. Pyruvate + CoA + NAD+ <=> Acetyl-CoA + CO2 + NADH + H+ (R00209, EC 1.2.1.104). Catalysed by pyruvate dehydrogenase E1 component subunit beta: Pdhb (145730984); dihydrolipoyl dehydrogenase: 145736167.
Butanoyl-CoA => Crotonoyl-CoA. Butanoyl-CoA + FAD <=> FADH2 + Crotonoyl-CoA (R01175, EC 1.3.3.6). Catalysed by acyl-CoA oxidase: 145727889.
2-Oxoglutarate => Succinyl-CoA. 2-Oxoglutarate + CoA + NAD+ <=> Succinyl-CoA + CO2 + NADH + H+ (R08549, EC 1.2.1.105). Catalysed by 2-oxoglutarate dehydrogenase E1 component: Ogdh; dihydrolipoyl dehydrogenase: 145736167.
L-Serine => Ammonia + Pyruvate. L-Serine <=> Pyruvate + Ammonia (R00220, EC 4.3.1.19). Catalysed by threonine dehydratase: Srr (145729368).
Formaldehyde => Formate. S-(Hydroxymethyl)glutathione + NAD+ <=> S-Formylglutathione + NADH + H+ (R06983, EC 1.1.1.284). Catalysed by S-(hydroxymethyl)glutathione dehydrogenase / alcohol dehydrogenase: Fdh (145733076).

The pathway described above: Carbon metabolism - Ips typographus (European spruce bark beetle)
KEGG pathway ity01200
Class: Pathway map

Carbon metabolism is the most basic aspect of life. This map presents an overall view of central carbon metabolism, where the number of carbons is shown for each compound denoted by a circle, excluding a cofactor (CoA, CoM, THF, or THMPT) that is replaced by an asterisk. The map contains carbon utilization pathways of glycolysis (map00010), pentose phosphate pathway (map00030), and citrate cycle (map00020), and six known carbon fixation pathways (map00710 and map00720) as well as some pathways of methane metabolism (map00680). The six carbon fixation pathways are: (1) reductive pentose phosphate cycle (Calvin cycle) in plants and cyanobacteria that perform oxygenic photosynthesis, (2) reductive citrate cycle in photosynthetic green sulfur bacteria and some chemolithoautotrophs, (3) 3-hydroxypropionate bi-cycle in photosynthetic green nonsulfur bacteria, two variants of 4-hydroxybutyrate pathways in Crenarchaeota called (4) hydroxypropionate-hydroxybutyrate cycle and (5) dicarboxylate-hydroxybutyrate cycle, and (6) reductive acetyl-CoA pathway in methanogenic bacteria.

Modules complete in this genome:
Citrate cycle, first carbon oxidation, oxaloacetate => 2-oxoglutarate (M00010)
PRPP biosynthesis, ribose-5P => PRPP (M00005)
